Path2Models BMID000000141764: Pyrimidine metabolism
Organism: Pelobacter carbinolicus (strain DSM 2380 / Gra Bd 1)
45 reactions and 39 genes.
The model assigns no subsystems; reactions are grouped by the KEGG pathway of their KEGG reaction, so a group may be only a fragment of its pathway. Arrows are two-way because the pipeline did not curate directions.

1. ATP:UMP phosphotransferase (MNXR56029_i), EC 2.7.4.14, 2.7.4.22, 2.7.4.25, 2.7.4.4
   UDP + ADP <=> ATP + UMP(2-)  (intracellular)
   Genes: Pcar_1919 or Pcar_1884
   KEGG R00158

2. UMP:diphosphate phospho-alpha-D-ribosyltransferase (MNXR56037_i), EC 2.4.2.9
   uracil + 5-phosphoribosyl diphosphate <=> diphosphate(3-) + UMP(2-)  (intracellular)
   Genes: Pcar_1616
   KEGG R00966

3. Orotidine-5'-phosphate:diphosphate phospho-alpha-D-ribosyl-transferase (MNXR55810_i), EC 2.4.2.10
   orotate + 5-phosphoribosyl diphosphate <=> diphosphate(3-) + orotidine 5'-phosphate(3-)  (intracellular)
   Genes: Pcar_1325
   KEGG R01870

4. orotidine-5'-phosphate carboxy-lyase (UMP-forming) (MNXR3967_i), EC 4.1.1.23
   H(+) + orotidine 5'-phosphate(3-) <=> CO(2) + UMP(2-)  (intracellular)
   Genes: Pcar_0684
   KEGG R00965

5. Uridine 5'-monophosphate phosphohydrolase (MNXR3875_i), EC 3.1.3.1, 3.1.3.2, 3.1.3.25, 3.1.3.31, 3.1.3.5, 3.1.4.16
   H2O + UMP(2-) <=> uridine + phosphate  (intracellular)
   Genes: Pcar_1426
   KEGG R00963

6. Uridine:phosphate alpha-D-ribosyltransferase (MNXR4548_i), EC 2.4.2.2, 2.4.2.3
   uridine + phosphate <=> uracil + alpha-D-ribose 1-phosphate(2-)  (intracellular)
   Genes: Pcar_2537
   KEGG R01876

7. deoxyuridine:orthophosphate 2-deoxy-D-ribosyltransferase (MNXR1813_i), EC 2.4.2.1, 2.4.2.2, 2.4.2.23, 2.4.2.4
   2'-deoxyuridine + phosphate <=> uracil + 2-deoxy-alpha-D-ribose 1-phosphate(2-)  (intracellular)
   Genes: Pcar_2018
   KEGG R02484

8. Cytidine aminohydrolase (MNXR1374_i), EC 3.5.4.5
   H(+) + H2O + cytidine <=> NH4(+) + uridine  (intracellular)
   Genes: Pcar_2536
   KEGG R01878

9. UTP:ammonia ligase (ADP-forming) (MNXR1317_i), EC 6.3.4.2
   2 H(+) + CTP(3-) + ADP + phosphate <=> UTP (3-) + NH4(+) + ATP  (intracellular)
   Genes: Pcar_1945
   KEGG R00571

10. dCMP aminohydrolase (MNXR1461_i), EC 3.5.4.12, 3.5.4.14
   H(+) + H2O + dCMP(2-) <=> NH4(+) + dUMP  (intracellular)
   Genes: Pcar_1443
   KEGG R01663

11. 5,10-methylenetetrahydrofolate,NADPH:dUMP C-methyltransferase (MNXR16754_i), EC 2.1.1.148
   H(+) + (6R)-5,10-methylenetetrahydrofolate + dUMP + NADPH <=> dTMP + NADP(+) + (6S)-5,6,7,8-tetrahydrofolate  (intracellular)
   Genes: Pcar_2693
   KEGG R06613

12. ATP:dTMP phosphotransferase (MNXR55303_i), EC 2.7.4.12, 2.7.4.9
   dTDP + ADP <=> dTMP + ATP  (intracellular)
   Genes: Pcar_1691
   KEGG R02094

13. Thymidylate 5'-phosphohydrolase (MNXR3878_i), EC 3.1.3.35, 3.1.3.5
   H2O + dTMP <=> thymidine + phosphate  (intracellular)
   Genes: Pcar_1426
   KEGG R01569

14. NADPH:oxidized-thioredoxin oxidoreductase (MNXR5117_i), EC 1.6.4.5, 1.8.1.9
   H(+) + thioredoxin disulfide + NADPH <=> thioredoxin + NADP(+)  (intracellular)
   Genes: Pcar_0114 or Pcar_2943
   KEGG R02016

15. 2'-Deoxyuridine 5'-diphosphate:oxidized-thioredoxin 2'-oxidoreductase (MNXR55892_i), EC 1.17.4.1
   thioredoxin + UDP <=> thioredoxin disulfide + H2O + dUDP  (intracellular)
   Genes: Pcar_1852
   KEGG R02018

16. ATP:dUDP phosphotransferase (MNXR55763_i), EC 2.7.4.6
   H(+) + ATP + dUDP <=> dUTP(3-) + ADP  (intracellular)
   Genes: Pcar_2023
   KEGG R02331

17. dUTP nucleotidohydrolase (MNXR1816_i), EC 3.6.1.19, 3.6.1.23
   H2O + dUTP(3-) <=> H(+) + diphosphate(3-) + dUMP  (intracellular)
   Genes: Pcar_1563 or Pcar_2029
   KEGG R02100

18. ATP:dUMP phosphotransferase (MNXR56041_i), EC 2.7.4.14, 2.7.4.22, 2.7.4.25, 2.7.4.4, 2.7.4.9, 2.7.4.-
   dUDP + ADP <=> dUMP + ATP  (intracellular)
   Genes: Pcar_1691
   KEGG R02098

19. UTP:RNA uridylyltransferase (MNXR59158_i), EC 2.7.7.48, 2.7.7.52, 2.7.7.6
   diphosphate(3-) + A 3'-phosphopolynucleotide <=> UTP (3-) + A 3'-phosphopolynucleotide  (intracellular)
   Genes: Pcar_0694 or Pcar_0695 or Pcar_0728 or Pcar_1286
   KEGG R00443

20. polyribonucleotide:phosphate uridylyltransferase (MNXR59153_i), EC 2.7.7.8
   UDP + A 3'-phosphopolynucleotide <=> A 3'-phosphopolynucleotide + phosphate  (intracellular)
   Genes: Pcar_1561
   KEGG R00438

21. CTP:RNA cytidylyltransferase (DNA-directed) (MNXR59157_i), EC 2.7.7.48, 2.7.7.6
   A 3'-phosphopolynucleotide + CTP(3-) <=> diphosphate(3-) + A 3'-phosphopolynucleotide  (intracellular)
   Genes: Pcar_0694 or Pcar_0695 or Pcar_0728 or Pcar_1286
   KEGG R00442

22. polyribonucleotide:phosphate cytidylyltransferase (MNXR59155_i), EC 2.7.7.8
   CDP + A 3'-phosphopolynucleotide <=> A 3'-phosphopolynucleotide + phosphate  (intracellular)
   Genes: Pcar_1561
   KEGG R00440

23. Deoxycytidine triphosphate:DNA deoxynucleotidyltransferase (DNA-directed) (MNXR14584_i), EC 2.7.7.7
   diphosphate(3-) + DNA <=> dCTP(3-) + DNA  (intracellular)
   Genes: Pcar_0002 or Pcar_0374 or Pcar_0592 or Pcar_1222 or Pcar_1415 or Pcar_1548 or Pcar_1692 or Pcar_2613
   KEGG R00377

24. ATP:dCDP phosphotransferase (MNXR55764_i), EC 2.7.4.6
   H(+) + ATP + dCDP <=> dCTP(3-) + ADP  (intracellular)
   Genes: Pcar_2023
   KEGG R02326

25. deoxythymidine triphosphate:DNA deoxynucleotidyltransferase (DNA-directed) (MNXR14585_i), EC 2.7.7.7
   diphosphate(3-) + DNA <=> dTTP(3-) + DNA  (intracellular)
   Genes: Pcar_0002 or Pcar_0374 or Pcar_0592 or Pcar_1222 or Pcar_1415 or Pcar_1548 or Pcar_1692 or Pcar_2613
   KEGG R00378

26. ATP:dTDP phosphotransferase (MNXR55761_i), EC 2.7.4.6
   H(+) + dTDP + ATP <=> dTTP(3-) + ADP  (intracellular)
   Genes: Pcar_2023
   KEGG R02093

27. Uridine triphosphate pyrophosphohydrolase (MNXR3903_i), EC 3.1.3.31, 3.1.4.1, 3.6.1.19, 3.6.1.23, 3.6.1.8, 3.6.1.9
   H(+) + diphosphate(3-) + UMP(2-) <=> UTP (3-) + H2O  (intracellular)
   Genes: Pcar_1432 or Pcar_2029
   KEGG R00662

28. ATP:UDP phosphotransferase (MNXR55759_i), EC 2.7.4.6
   H(+) + UDP + ATP <=> UTP (3-) + ADP  (intracellular)
   Genes: Pcar_2023
   KEGG R00156

29. UTP:L-glutamine amido-ligase (ADP-forming) (MNXR32700_i), EC 6.3.4.2
   2 H(+) + CTP(3-) + ADP + L-glutamate + phosphate <=> UTP (3-) + H2O + ATP + L-glutamine zwitterion  (intracellular)
   Genes: Pcar_1945
   KEGG R00573

30. hydrogen-carbonate:L-glutamine amido-ligase (ADP-forming, carbamate-phosphorylating) (MNXR33037_i), EC 6.3.5.5
   H2O + 2 ATP + L-glutamine zwitterion + bicarbonate <=> 2 H(+) + carbamoyl phosphate(2-) + 2 ADP + L-glutamate + phosphate  (intracellular)
   Genes: Pcar_1520 or Pcar_1612 or Pcar_1613
   KEGG R00575

31. carbamoyl-phosphate:L-aspartate carbamoyltransferase (MNXR856_i), EC 2.1.3.2
   H(+) + N-carbamoyl-L-aspartate(2-) + phosphate <=> carbamoyl phosphate(2-) + L-aspartate(1-)  (intracellular)
   Genes: Pcar_1615
   KEGG R01397

32. CTP diphosphohydrolase (diphosphate-forming) (MNXR3899_i), EC 3.6.1.-, 3.6.1.19, 3.6.1.8
   H2O + CTP(3-) <=> H(+) + diphosphate(3-) + CMP  (intracellular)
   Genes: Pcar_1432
   KEGG R00515

33. 2'-Deoxycytidine diphosphate:oxidized-thioredoxin 2'-oxidoreductase (MNXR55890_i), EC 1.17.4.1
   thioredoxin + CDP <=> thioredoxin disulfide + H2O + dCDP  (intracellular)
   Genes: Pcar_1852
   KEGG R02024

34. ATP:dCMP phosphotransferase (MNXR55188_i), EC 2.7.4.14, 2.7.4.25, 2.7.4.-
   dCDP + ADP <=> dCMP(2-) + ATP  (intracellular)
   Genes: Pcar_1884
   KEGG R01665

35. 2'-Deoxycytidine 5'-monophosphate phosphohydrolase (MNXR3876_i), EC 3.1.3.-, 3.1.3.5
   H2O + dCMP(2-) <=> 2'-deoxycytidine + phosphate  (intracellular)
   Genes: Pcar_1426
   KEGG R01664

36. Deoxycytidine aminohydrolase (MNXR1478_i), EC 3.5.4.14, 3.5.4.5
   H(+) + H2O + 2'-deoxycytidine <=> NH4(+) + 2'-deoxyuridine  (intracellular)
   Genes: Pcar_2536
   KEGG R02485

37. dCDP nucleotidohydrolase (MNXR55753_i), EC 3.6.1.12, 3.6.1.15, 3.6.1.19, 3.6.1.6, 3.6.1.9
   H2O + dCDP <=> H(+) + dCMP(2-) + phosphate  (intracellular)
   Genes: Pcar_1884
   KEGG R01667

38. UDP-glucose glucophosphohydrolase (MNXR39729_i), EC 3.6.1.45, 3.6.1.8, 3.6.1.9
   H2O + UDP-D-glucose(2-) <=> 2 H(+) + UMP(2-) + alpha-D-glucose 1-phosphate(2-)  (intracellular)
   Genes: Pcar_1432
   KEGG R00287

39. (S)-dihydroorotate:fumarate oxidoreductase (MNXR9364_i), EC 1.3.98.1
   orotate + succinate(2-) <=> (S)-dihydroorotate + fumarate(2-)  (intracellular)
   Genes: Pcar_1296
   KEGG R01867

40. (S)-dihydroorotate amidohydrolase (MNXR1576_i), EC 3.5.2.3
   H2O + (S)-dihydroorotate <=> H(+) + N-carbamoyl-L-aspartate(2-)  (intracellular)
   Genes: Pcar_1614
   KEGG R01993

41. (S)-dihydroorotate:quinone oxidoreductase (MNXR59294_i), EC 1.3.5.2
   orotate + a quinol <=> a quinone + (S)-dihydroorotate  (intracellular)
   Genes: Pcar_1296
   KEGG R01868

42. (S)-dihydroorotate:NAD+ oxidoreductase (MNXR5700_i), EC 1.3.1.14, 1.3.3.2, 1.3.99.11
   H(+) + NADH(2-) + orotate <=> (S)-dihydroorotate + NAD(+)  (intracellular)
   Genes: Pcar_1296
   KEGG R01869

43. ATP:CDP phosphotransferase (MNXR55760_i), EC 2.7.4.3, 2.7.4.6
   H(+) + CDP + ATP <=> CTP(3-) + ADP  (intracellular)
   Genes: Pcar_2023
   KEGG R00570

44. ATP:CMP phosphotransferase (MNXR55182_i), EC 2.7.4.14, 2.7.4.25, 2.7.4.3
   CDP + ADP <=> ATP + CMP  (intracellular)
   Genes: Pcar_1884
   KEGG R00512

45. Cytidine-5'-monophosphate phosphohydrolase (MNXR3877_i), EC 3.1.3.1, 3.1.3.2, 3.1.3.5
   H2O + CMP <=> cytidine + phosphate  (intracellular)
   Genes: Pcar_1426
   KEGG R00511

Genes: Pcar_1852, Pcar_1919, Pcar_1884, Pcar_2693, Pcar_1520, Pcar_1612, Pcar_1613, Pcar_1615, Pcar_1614, Pcar_1296, Pcar_1325, Pcar_1561, Pcar_0694, Pcar_0695, Pcar_0728, Pcar_1286, Pcar_2023, Pcar_1945, Pcar_1616, Pcar_1426, Pcar_2537, Pcar_2536, Pcar_0114, Pcar_2943, Pcar_0002, Pcar_0374, Pcar_0592, Pcar_1222, Pcar_1415, Pcar_1548, Pcar_1692, Pcar_2613, Pcar_1443, Pcar_1563, Pcar_2029, Pcar_1691, Pcar_2018, Pcar_0684, Pcar_1432